One subsystem of SRR22360824_bin.10 (ParkinsonLab/Chicken_microbiome), a genome-scale metabolic model of an organism or community that the file does not name: 4 reactions and 2 genes.

reaction | equation | compartment | EC | gene rule | PMID
L-Tryptophan:2-oxoglutarate aminotransferase | 2-Oxoglutarate + L-Tryptophan <-> L-Glutamate + Indolepyruvate | cytosol | 2.6.1.1, 2.6.1.57, 2.6.1.27 | k141_91429_4304_3162 | -
L-Phenylalanine:2-oxoglutarate aminotransferase | 2-Oxoglutarate + L-Phenylalanine <-> L-Glutamate + Phenylpyruvate | cytosol | 2.6.1.1, 2.6.1.57, 2.6.1.27 | k141_91429_4304_3162 | -
5-Hydroxy-L-tryptophan:2-oxoglutarate aminotransferase | 2-Oxoglutarate + 5-Hydroxy-L-tryptophan <-> L-Glutamate + 5-Hydroxyindolepyruvate | cytosol | 2.6.1.1, 2.6.1.57, 2.6.1.27 | k141_91429_4304_3162 | -
Chorismate pyruvatemutase | Chorismate -> Prephenate | cytosol | 5.4.99.5 | k141_42377_6749_5955 | -

Genes: k141_91429_4304_3162, k141_42377_6749_5955

Subsystem: L-phenylalanine biosynthesis I